# Cardiolipin Biosynthesis CL(10:0/12:0/21:0/23:0) (SMP0176647, PW178339)

Organism: Homo sapiens
Category: Metabolic

## Summary
Cardiolipin (CL) is an important component of the inner mitochondrial membrane where it constitutes about 20% of the total lipid composition. It is essential for the optimal function of numerous enzymes that are involved in mitochondrial energy metabolism (Wikipedia). Cardiolipin biosynthesis occurs mainly in the mitochondria, but there also exists an alternative synthesis route for CDP-diacylglycerol that takes place in the endoplasmic reticulum. This second route may supplement this pathway. All membrane-localized enzymes are coloured dark green in the image. First, dihydroxyacetone phosphate (or glycerone phosphate) from glycolysis is used by the cytosolic enzyme glycerol-3-phosphate dehydrogenase [NAD(+)] to synthesize sn-glycerol 3-phosphate. Second, the mitochondrial outer membrane enzyme glycerol-3-phosphate acyltransferase esterifies an acyl-group to the sn-1 position of sn-glycerol 3-phosphate to form 1-acyl-sn-glycerol 3-phosphate (lysophosphatidic acid or LPA). Third, the enzyme 1-acyl-sn-glycerol-3-phosphate acyltransferase converts LPA into phosphatidic acid (PA or 1,2-diacyl-sn-glycerol 3-phosphate) by esterifying an acyl-group to the sn-2 position of the glycerol backbone. PA is then transferred to the inner mitochondrial membrane to continue cardiolipin synthesis. Fourth, magnesium-dependent phosphatidate cytidylyltransferase catalyzes the conversion of PA into CDP-diacylglycerol. Fifth, CDP-diacylglycerol--glycerol-3-phosphate 3-phosphatidyltransferase synthesizes phosphatidylglycerophosphate (PGP). Sixth, phosphatidylglycerophosphatase and protein-tyrosine phosphatase dephosphorylates PGP to form phosphatidylglycerol (PG). Last, cardiolipin synthase catalyzes the synthesis of cardiolipin by transferring a phosphatidyl group from a second CDP-diacylglycerol to PG. It requires a divalent metal cation cofactor.

## References
PMID 16678169, PMID 21173190, PMID 22409430, PMID 18238778, PMID 16460752, PMID 24549054, PMID 7772607, PMID 14702039, PMID 17974005